# Cardiolipin Biosynthesis CL(14:0/i-16:0/i-21:0/25:0) (SMP0278176)

Organism: Mus musculus
Category: Metabolite Pathway / Metabolic

## Description
Cardiolipin (CL) is an important component of the inner mitochondrial membrane where it constitutes about 20% of the total lipid composition. It is essential for the optimal function of numerous enzymes that are involved in mitochondrial energy metabolism (Wikipedia). Cardiolipin biosynthesis occurs mainly in the mitochondria, but there also exists an alternative synthesis route for CDP-diacylglycerol that takes place in the endoplasmic reticulum. This second route may supplement this pathway. All membrane-localized enzymes are coloured dark green in the image. First, dihydroxyacetone phosphate (or glycerone phosphate) from glycolysis is used by the cytosolic enzyme glycerol-3-phosphate dehydrogenase [NAD(+)] to synthesize sn-glycerol 3-phosphate. Second, the mitochondrial outer membrane enzyme glycerol-3-phosphate acyltransferase esterifies an acyl-group to the sn-1 position of sn-glycerol 3-phosphate to form 1-acyl-sn-glycerol 3-phosphate (lysophosphatidic acid or LPA). Third, the enzyme 1-acyl-sn-glycerol-3-phosphate acyltransferase converts LPA into phosphatidic acid (PA or 1,2-diacyl-sn-glycerol 3-phosphate) by esterifying an acyl-group to the sn-2 position of the glycerol backbone. PA is then transferred to the inner mitochondrial membrane to continue cardiolipin synthesis. Fourth, magnesium-dependent phosphatidate cytidylyltransferase catalyzes the conversion of PA into CDP-diacylglycerol. Fifth, CDP-diacylglycerol--glycerol-3-phosphate 3-phosphatidyltransferase synthesizes phosphatidylglycerophosphate (PGP). Sixth, phosphatidylglycerophosphatase and protein-tyrosine phosphatase dephosphorylates PGP to form phosphatidylglycerol (PG). Last, cardiolipin synthase catalyzes the synthesis of cardiolipin by transferring a phosphatidyl group from a second CDP-diacylglycerol to PG. It requires a divalent metal cation cofactor.

## Proteins
Glycerol-3-phosphate dehydrogenase [NAD(+)], cytoplasmic (Gpd1, P13707); Glycerol-3-phosphate dehydrogenase [NAD(+)], cytoplasmic (Gpd1, Q5DTS5); 1-Acyl-sn-glycerol-3-phosphate acyltransferase epsilon (Agpat5, Q9D1E8); 1-acyl-sn-glycerol-3-phosphate acyltransferase epsilon (Agpat5, Q8CGN6); Phosphatidate cytidylyltransferase 2 (Cds2, Q99L43); Phosphatidate cytidylyltransferase 2 (Cds2, Q6NSU1); CDP-diacylglycerol--glycerol-3-phosphate 3-phosphatidyltransferase, mitochondrial (Pgs1, Q8BHF7); CDP-diacylglycerol--glycerol-3-phosphate 3-phosphatidyltransferase, mitochondrial (Pgs1, Q8R4R7); Phosphatidylglycerophosphatase and protein-tyrosine phosphatase 1 (Ptpmt1, Q66GT5); Phosphatidylglycerophosphatase and protein-tyrosine phosphatase 1 (Ptpmt1, Q9D622); Glycerol-3-phosphate acyltransferase

## Genes in the diagram
Gpam

## Metabolites
Coenzyme A; Cytidine monophosphate; Cytidine triphosphate; Dihydroxyacetone phosphate; Glycerol 3-phosphate; Hydrogen Ion; Isohexadecanoyl-CoA; LysoPA(14:0/0:0); NAD; NADH; PG(16:0/16:0); Phosphate; Pyrophosphate; Tetradecanoyl-CoA ; Water

## Reactions among these elements
1. Dihydroxyacetone phosphate + NADH => Glycerol 3-phosphate + NAD; catalysed by Glycerol-3-phosphate dehydrogenase [NAD(+)], cytoplasmic (Gpd1)
2. Tetradecanoyl-CoA  + Glycerol 3-phosphate => Coenzyme A + LysoPA(14:0/0:0); catalysed by Glycerol-3-phosphate acyltransferase (Gpam), glycerol-3-phosphate acyltransferase

## References
PMID 3027100, PMID 3755721, PMID 3015943, PMID 1721057, PMID 16682971, PMID 16141072